Cardiolipin Biosynthesis CL(16:1(9Z)/18:1(9Z)/20:4(8Z,11Z,14Z,17Z)/22:0) (SMP0098873, PW099896)

Organism: Drosophila melanogaster
Category: Metabolic

Description
Cardiolipin (CL) is an important component of the inner mitochondrial membrane where it constitutes about 20% of the total lipid composition. It is essential for the optimal function of numerous enzymes that are involved in mitochondrial energy metabolism (Wikipedia). Cardiolipin biosynthesis occurs mainly in the mitochondria, but there also exists an alternative synthesis route for CDP-diacylglycerol that takes place in the endoplasmic reticulum. This second route may supplement this pathway. All membrane-localized enzymes are coloured dark green in the image. First, dihydroxyacetone phosphate (or glycerone phosphate) from glycolysis is used by the cytosolic enzyme glycerol-3-phosphate dehydrogenase [NAD(+)] to synthesize sn-glycerol 3-phosphate. Second, the mitochondrial outer membrane enzyme glycerol-3-phosphate acyltransferase esterifies an acyl-group to the sn-1 position of sn-glycerol 3-phosphate to form 1-acyl-sn-glycerol 3-phosphate (lysophosphatidic acid or LPA). Third, the enzyme 1-acyl-sn-glycerol-3-phosphate acyltransferase converts LPA into phosphatidic acid (PA or 1,2-diacyl-sn-glycerol 3-phosphate) by esterifying an acyl-group to the sn-2 position of the glycerol backbone. PA is then transferred to the inner mitochondrial membrane to continue cardiolipin synthesis. Fourth, magnesium-dependent phosphatidate cytidylyltransferase catalyzes the conversion of PA into CDP-diacylglycerol. Fifth, CDP-diacylglycerol--glycerol-3-phosphate 3-phosphatidyltransferase synthesizes phosphatidylglycerophosphate (PGP). Sixth, phosphatidylglycerophosphatase and protein-tyrosine phosphatase dephosphorylates PGP to form phosphatidylglycerol (PG). Last, cardiolipin synthase catalyzes the synthesis of cardiolipin by transferring a phosphatidyl group from a second CDP-diacylglycerol to PG. It requires a divalent metal cation cofactor.

Steps
1. NADH + Dihydroxyacetone phosphate + Hydrogen Ion => NAD + Glycerol 3-phosphate; catalyst: Glycerol-3-phosphate dehydrogenase [NAD(+)], cytoplasmic (Gpdh)
2. Palmitoleyl-CoA + Glycerol 3-phosphate => Coenzyme A + LPA(16:1(9Z)/0:0); catalyst: BcDNA.GH07066 (mino)
3. LPA(16:1(9Z)/0:0) + Oleoyl-CoA => PA(16:1(9Z)/18:1(9Z)) + Coenzyme A; catalyst: 1-acyl-sn-glycerol-3-phosphate acyltransferase (Agpat1)
4. Transport: PA(16:1(9Z)/18:1(9Z)) [Mitochondrial Outer Membrane] => PA(16:1(9Z)/18:1(9Z)) [Mitochondrial Inner Membrane]
5. PA(16:1(9Z)/18:1(9Z)) + Cytidine triphosphate => Pyrophosphate + CDP-DG(16:1(9Z)/18:1(9Z)); catalyst: Phosphatidate cytidylyltransferase (CdsA-RA); EC 2.7.7.41
6. Glycerol 3-phosphate + CDP-DG(16:1(9Z)/18:1(9Z)) => Cytidine monophosphate + PGP(16:1(9Z)/18:1(9Z)); catalyst: CDP-diacylglycerol--glycerol-3-phosphate 3-phosphatidyltransferase (PL D); EC 2.7.8.5
7. Water + PGP(16:1(9Z)/18:1(9Z)) => PG(16:1(9Z)/18:1(9Z)) + Phosphate; catalyst: Phosphatidylglycerophosphatase and protein-tyrosine phosphatase 1 (PTPMT1)
8. CDP-DG(20:4(8Z,11Z,14Z,17Z)/22:0) + PG(16:1(9Z)/18:1(9Z)) => Cytidine monophosphate + CL(16:1(9Z)/18:1(9Z)/20:4(8Z,11Z,14Z,17Z)/22:0); catalyst: Probable cardiolipin synthase (CMP-forming) (CLS)

Linked pathways
Glycolysis via Dihydroxyacetone phosphate

Proteins
Phosphatidate cytidylyltransferase (CdsA-RA, B6IDT4); BcDNA.GH07066 (mino, Q9Y137); 1-acyl-sn-glycerol-3-phosphate acyltransferase (Agpat1, Q9VYJ4); Glycerol-3-phosphate dehydrogenase [NAD(+)], cytoplasmic (Gpdh, Q9VML0); CDP-diacylglycerol--glycerol-3-phosphate 3-phosphatidyltransferase (PL D, Q9VE36); Phosphatidylglycerophosphatase and protein-tyrosine phosphatase 1 (PTPMT1, Q9VCI6); Probable cardiolipin synthase (CMP-forming) (CLS, Q9VBN4)

Metabolites
CDP-DG(16:1(9Z)/18:1(9Z)); CDP-DG(20:4(8Z,11Z,14Z,17Z)/22:0); CL(16:1(9Z)/18:1(9Z)/20:4(8Z,11Z,14Z,17Z)/22:0); Coenzyme A; Cytidine monophosphate; Cytidine triphosphate; Dihydroxyacetone phosphate; Glycerol 3-phosphate; Hydrogen Ion; LPA(16:1(9Z)/0:0); NAD; NADH; Oleoyl-CoA; PA(16:1(9Z)/18:1(9Z)); PG(16:1(9Z)/18:1(9Z)); PGP(16:1(9Z)/18:1(9Z)); Palmitoleyl-CoA; Phosphate; Pyrophosphate; Water